akk_GCF_018847015.1 (Zhangjyfree/fast-mic-manuscript): gluconeogenesis I
Organism: an organism or community that the file does not name
22 reactions and 13 genes.

1. (S)-malate:NAD+ oxidoreductase (decarboxylating), EC 1.1.1.38
   NAD + L-Malate → CO2 + Pyruvate + NADH  (cytosol)
   Genes: NZ_CP072018_1_2183

2. ATP:pyruvate,water phosphotransferase, EC 2.7.9.2
   H2O + Pyruvate + ATP → Phosphate + 3 H+ + AMP + Phosphoenolpyruvate  (cytosol)

3. 2-phospho-D-glycerate hydro-lyase (phosphoenolpyruvate-forming), EC 4.2.1.11
   2-Phospho-D-glycerate ⇌ H2O + Phosphoenolpyruvate  (cytosol)
   Genes: NZ_CP072018_1_1612 or NZ_CP072018_1_948

4. (S)-Malate:NADP+ oxidoreductase(oxaloacetate-decarboxylating), EC 1.1.1.40
   L-Malate + NADP → CO2 + Pyruvate + NADPH  (cytosol)
   Genes: NZ_CP072018_1_2183

5. (S)-malate:NAD+ oxidoreductase, EC 1.1.1.37
   NAD + L-Malate ⇌ H+ + NADH + Oxaloacetate  (cytosol)
   Genes: NZ_CP072018_1_345

6. oxaloacetate carboxy-lyase (pyruvate-forming), EC 1.1.1.40
   H+ + Oxaloacetate → CO2 + Pyruvate  (cytosol)
   Genes: NZ_CP072018_1_1724 or NZ_CP072018_1_1981 or NZ_CP072018_1_2183

7. D-Fructose-1,6-bisphosphate 1-phosphohydrolase, EC 3.1.3.11
   H2O + D-fructose-1,6-bisphosphate → Phosphate + D-fructose-6-phosphate  (cytosol)

8. D-glucose-6-phosphate aldose-ketose-isomerase, EC 5.3.1.9
   D-glucose-6-phosphate ⇌ D-fructose-6-phosphate  (cytosol)
   Genes: NZ_CP072018_1_2411

9. beta-D-Glucose 6-phosphate ketol-isomerase, EC 5.3.1.9
   beta-D-Glucose 6-phosphate ⇌ D-fructose-6-phosphate  (cytosol)
   Genes: NZ_CP072018_1_2411

10. D-fructose-1,6-bisphosphate D-glyceraldehyde-3-phosphate-lyase (glycerone-phosphate-forming), EC 4.1.2.13
   D-fructose-1,6-bisphosphate ⇌ Glycerone-phosphate + Glyceraldehyde3-phosphate  (cytosol)
   Genes: NZ_CP072018_1_856

11. D-glyceraldehyde-3-phosphate aldose-ketose-isomerase, EC 5.3.1.1
   Glyceraldehyde3-phosphate ⇌ Glycerone-phosphate  (cytosol)
   Genes: NZ_CP072018_1_649

12. Sedoheptulose 1,7-bisphosphate D-glyceraldehyde-3-phosphate-lyase, EC 4.1.2.13
   Sedoheptulose 1,7-bisphosphate ⇌ Glycerone-phosphate + D-Erythrose4-phosphate  (cytosol)
   Genes: NZ_CP072018_1_856

13. D-Fructose 1-phosphate D-glyceraldehyde-3-phosphate-lyase, EC 4.1.2.13
   D-fructose-1-phosphate ⇌ Glycerone-phosphate + D-Glyceraldehyde  (cytosol)
   Genes: NZ_CP072018_1_856

14. beta-D-fructose-1,6-bisphosphate D-glyceraldehyde-3-phosphate-lyase (glycerone-phosphate-forming), EC 4.1.2.13
   1,6-di-O-phosphonato-beta-D-fructofuranose ⇌ Glycerone-phosphate + Glyceraldehyde3-phosphate  (cytosol)
   Genes: NZ_CP072018_1_856

15. D-Glyceraldehyde-3-phosphate:NAD+ oxidoreductase(phosphorylating), EC 1.2.1.12
   Phosphate + NAD + Glyceraldehyde3-phosphate ⇌ H+ + NADH + 1,3-Bisphospho-D-glycerate  (cytosol)
   Genes: NZ_CP072018_1_364

16. ATP:3-phospho-D-glycerate 1-phosphotransferase, EC 2.7.2.3
   ATP + 3-Phosphoglycerate ⇌ ADP + 1,3-Bisphospho-D-glycerate  (cytosol)
   Genes: NZ_CP072018_1_363

17. 2-Phospho-D-glycerate 2,3-phosphomutase, EC 5.4.2.12
   2-Phospho-D-glycerate ⇌ 3-Phosphoglycerate  (cytosol)
   Genes: NZ_CP072018_1_1041 or NZ_CP072018_1_573

18. alpha-D-Glucose 6-phosphate ketol-isomerase, EC 5.3.1.9
   D-glucose-6-phosphate ⇌ beta-D-Glucose 6-phosphate  (cytosol)
   Genes: NZ_CP072018_1_2411

19. 3-Phospho-D-erythronate hydro-lyase, EC 4.2.1.11
   3-Phospho-D-erythronate ⇌ H2O + Phosphoenol-4-deoxy-3-tetrulosonate  (cytosol)
   Genes: NZ_CP072018_1_1612 or NZ_CP072018_1_948

20. alpha-D-Glucose 6-phosphate ketol-isomerase, EC 5.3.1.9
   6-O-phosphonato-alpha-D-glucopyranose ⇌ 6-O-phosphonato-beta-D-fructofuranose  (cytosol)
   Genes: NZ_CP072018_1_2411

21. beta-D-Fructose 1,6-bisphosphate 1-phosphohydrolase, EC 3.1.3.11
   H2O + 1,6-di-O-phosphonato-beta-D-fructofuranose → Phosphate + 6-O-phosphonato-beta-D-fructofuranose  (cytosol)

22. Fructose-bisphosphatase, EC 3.1.3.11
   H2O + 1,6-di-O-phosphonato-beta-D-fructofuranose → Phosphate + D-fructose-6-phosphate  (cytosol)